Transport, extracellular in Mycobacterium avium subsp paratuberculosis JQ5
Subsystem of AGORA2 Mycobacterium avium subsp paratuberculosis JQ5, a genome-scale metabolic model of Mycobacterium avium subsp paratuberculosis JQ5, version 2.01. It holds 109 reactions and 55 genes.
Reactions are grouped by the subsystem they have in other AGORA2 strains.

reaction | equation | compartment | EC | gene rule | PMID
4ABZt2: 4-aminobenzoic acid transport via proton symport | 4-Aminobenzoate [extracellular] + proton [extracellular] → 4-Aminobenzoate [cytoplasm] + proton [cytoplasm] | several | - | - | -
ACALDt: Acetaldehyde Reversible Transport | Acetaldehyde [extracellular] ⇌ Acetaldehyde [cytoplasm] | several | - | - | -
ACtr: acetate transporter | Acetate [extracellular] ⇌ Acetate [cytoplasm] | several | - | - | -
ADNCNT3tc: Adenosine Transport Cnt3 | Adenosine [extracellular] + proton [extracellular] ⇌ Adenosine [cytoplasm] + proton [cytoplasm] | several | - | - | -
ADOCBLabc: Adenosylcobalamin transport via ABC system | Adenosylcobalamin [extracellular] + ATP [cytoplasm] + Water [cytoplasm] → Adenosylcobalamin [cytoplasm] + ADP [cytoplasm] + proton [cytoplasm] + hydrogenphosphate [cytoplasm] | several | - | unknown genes and GYW_RS0109790 | -
ALAASPabc: L-alanyl-L-aspartate transport via ABC system | L-alanyl-L-aspartate [extracellular] + ATP [cytoplasm] + Water [cytoplasm] → ADP [cytoplasm] + L-alanyl-L-aspartate [cytoplasm] + proton [cytoplasm] + hydrogenphosphate [cytoplasm] | several | - | GYW_RS0117905 or GYW_RS0106180 or GYW_RS0117890 | -
ALAGLNabc: L-alanyl-L-glutamine transport via ABC system | L-alanyl-L-glutamine [extracellular] + ATP [cytoplasm] + Water [cytoplasm] → ADP [cytoplasm] + L-alanyl-L-glutamine [cytoplasm] + proton [cytoplasm] + hydrogenphosphate [cytoplasm] | several | - | GYW_RS0117905 or GYW_RS0106180 or GYW_RS0117890 | -
ALAGLUabc: L-alanyl-L-glutamate transport via ABC system | L-alanyl-L-glutamate [extracellular] + ATP [cytoplasm] + Water [cytoplasm] → ADP [cytoplasm] + L-alanyl-L-glutamate [cytoplasm] + proton [cytoplasm] + hydrogenphosphate [cytoplasm] | several | - | GYW_RS0117905 or GYW_RS0106180 or GYW_RS0117890 | -
ALAGLYabc: L-alanylglycine transport via ABC system | L-alanylglycine [extracellular] + ATP [cytoplasm] + Water [cytoplasm] → ADP [cytoplasm] + L-alanylglycine [cytoplasm] + proton [cytoplasm] + hydrogenphosphate [cytoplasm] | several | - | GYW_RS0117905 or GYW_RS0106180 or GYW_RS0117890 | -
ALAHISabc: L-alanyl-L-histidine transport via ABC system | L-alanyl-L-histidine [extracellular] + ATP [cytoplasm] + Water [cytoplasm] → ADP [cytoplasm] + L-alanyl-L-histidine [cytoplasm] + proton [cytoplasm] + hydrogenphosphate [cytoplasm] | several | - | GYW_RS0117905 or GYW_RS0106180 or GYW_RS0117890 | -
ALALEUabc: L-alanyl-L-leucine transport via ABC system | L-alanyl-L-leucine [extracellular] + ATP [cytoplasm] + Water [cytoplasm] → ADP [cytoplasm] + L-alanyl-L-leucine [cytoplasm] + proton [cytoplasm] + hydrogenphosphate [cytoplasm] | several | - | GYW_RS0117905 or GYW_RS0106180 or GYW_RS0117890 | -
ALATHRabc: L-alanyl-L-threonine transport via ABC system | L-alanyl-L-threonine [extracellular] + ATP [cytoplasm] + Water [cytoplasm] → ADP [cytoplasm] + L-alanyl-L-threonine [cytoplasm] + proton [cytoplasm] + hydrogenphosphate [cytoplasm] | several | - | GYW_RS0117905 or GYW_RS0106180 or GYW_RS0117890 | -
ALAt2r: L-Alanine Reversible Transport via Proton Symport | L-alanine [extracellular] + proton [extracellular] ⇌ L-alanine [cytoplasm] + proton [cytoplasm] | several | - | - | -
ARBabc: L-arabinose transport via ABC system | L-arabinose [extracellular] + ATP [cytoplasm] + Water [cytoplasm] → ADP [cytoplasm] + L-arabinose [cytoplasm] + proton [cytoplasm] + hydrogenphosphate [cytoplasm] | several | 3.6.3.17 | GYW_RS0101950 and unknown genes | -
ARGt2: L arginine transport in via proton symport | L-arginine [extracellular] + proton [extracellular] → L-arginine [cytoplasm] + proton [cytoplasm] | several | - | - | -
ASNt2r: L-asparagine reversible transport via proton symport | L-asparagine [extracellular] + proton [extracellular] ⇌ L-asparagine [cytoplasm] + proton [cytoplasm] | several | - | - | -
BUTSO3abc: butanesulfonate transport via ABC system | ATP [cytoplasm] + butanesulfonate [extracellular] + Water [cytoplasm] → ADP [cytoplasm] + butanesulfonate [cytoplasm] + proton [cytoplasm] + hydrogenphosphate [cytoplasm] | several | - | (GYW_RS0121815 or GYW_RS0100205) and (GYW_RS0100215 or GYW_RS0121820) and GYW_RS0121810 | -
BZAMt2r: Benzamide transport via proton symport | Benzamide [extracellular] + proton [extracellular] ⇌ Benzamide [cytoplasm] + proton [cytoplasm] | several | - | - | -
BZte: beta-glucuronidase reaction product export Benzoate | benzoate [cytoplasm] → benzoate [extracellular] | several | - | - | -
CAt4i: Calcium transport via proton antiport, irreversible | calcium(2+) [extracellular] + proton [cytoplasm] → calcium(2+) [cytoplasm] + proton [extracellular] | several | - | GYW_RS0121055 | -
CBL1abc: Cob(1)alamin transport via ABC system | ATP [cytoplasm] + Cob(I)alamin [extracellular] + Water [cytoplasm] → ADP [cytoplasm] + Cob(I)alamin [cytoplasm] + proton [cytoplasm] + hydrogenphosphate [cytoplasm] | several | 3.6.3.33 | GYW_RS0109790 and unknown genes | -
CBL2abc: Cob(II)alamin transport via ABC system | ATP [cytoplasm] + Cob(II)alamin [extracellular] + Water [cytoplasm] → ADP [cytoplasm] + Cob(II)alamin [cytoplasm] + proton [cytoplasm] + hydrogenphosphate [cytoplasm] | several | - | GYW_RS0109790 and unknown genes | -
CGLYabc: L-cysteinylglycine transport via ABC system | ATP [cytoplasm] + L-cysteinylglycine [extracellular] + Water [cytoplasm] → ADP [cytoplasm] + L-cysteinylglycine [cytoplasm] + proton [cytoplasm] + hydrogenphosphate [cytoplasm] | several | - | GYW_RS0117905 or GYW_RS0106180 or GYW_RS0117890 | -
CO2t: CO2 Transporter via Diffusion | Carbon dioxide [extracellular] ⇌ Carbon dioxide [cytoplasm] | several | - | - | -
COBALTt5: cobalt transport in/out via permease (no H+) | Co2+ [cytoplasm] ⇌ Co2+ [extracellular] | several | - | GYW_RS0117635 | -
Cuabc: Copper transport via ABC system | ATP [cytoplasm] + Cu2+ [extracellular] + Water [cytoplasm] → ADP [cytoplasm] + Cu2+ [cytoplasm] + proton [cytoplasm] + hydrogenphosphate [cytoplasm] | several | 3.6.3.4 | - | -
DAPabc: M-diaminopimelic acid ABC transport | meso-2,6-Diaminoheptanedioate [extracellular] + ATP [cytoplasm] + Water [cytoplasm] → meso-2,6-Diaminoheptanedioate [cytoplasm] + ADP [cytoplasm] + proton [cytoplasm] + hydrogenphosphate [cytoplasm] | several | - | - | -
DFDCYTDabc: Gemcitabine (2,2-difluorodeoxycytidine) Purine nucleoside ABC transporter | ATP [cytoplasm] + Gemcitabine [extracellular] + Water [cytoplasm] → ADP [cytoplasm] + Gemcitabine [cytoplasm] + proton [cytoplasm] + hydrogenphosphate [cytoplasm] | several | - | - | -
DFDURIte: 2,2-Difluorodeoxyuridine export | 2,2-Difluorodeoxyuridine [cytoplasm] → 2,2-Difluorodeoxyuridine [extracellular] | several | - | - | -
DHPPPNt2r: 3-(2,3-Dihydroxyphenyl)propanoate transport in via proton symport reversible | 3-(2,3-Dihydroxyphenyl)propanoate [extracellular] + proton [extracellular] ⇌ 3-(2,3-Dihydroxyphenyl)propanoate [cytoplasm] + proton [cytoplasm] | several | - | - | -
ETHSO3abc: ethanesulfonate transport via ABC system | ATP [cytoplasm] + ethanesulfonate [extracellular] + Water [cytoplasm] → ADP [cytoplasm] + ethanesulfonate [cytoplasm] + proton [cytoplasm] + hydrogenphosphate [cytoplasm] | several | - | GYW_RS0121810 and (GYW_RS0100215 or GYW_RS0121820) and (GYW_RS0100205 or GYW_RS0121815) | -
ETOHt2r: ethanol reversible transport via proton symport | Ethanol [extracellular] + proton [extracellular] ⇌ Ethanol [cytoplasm] + proton [cytoplasm] | several | - | - | -
FE3abc: iron (III) transport via ABC system | ATP [cytoplasm] + Fe3+ [extracellular] + Water [cytoplasm] → ADP [cytoplasm] + Fe3+ [cytoplasm] + proton [cytoplasm] + hydrogenphosphate [cytoplasm] | several | 3.6.3.30 | - | -
FE3t4: iron III transport | Fe3+ [extracellular] → Fe3+ [cytoplasm] | several | - | GYW_RS0123735 and GYW_RS0123725 | -
FOLt: Folate Transport via Proton Symport | Folate [extracellular] + proton [extracellular] ⇌ Folate [cytoplasm] + proton [cytoplasm] | several | - | - | -
FORt2r: formate transport in via proton symport | Formate [extracellular] + proton [extracellular] ⇌ Formate [cytoplasm] + proton [cytoplasm] | several | - | GYW_RS0123700 | -
GCALDt: Glycoaldehydye reversible transport | glycolaldehyde [extracellular] ⇌ glycolaldehyde [cytoplasm] | several | - | - | -
GLCabc: D-glucose transport via ABC system | ATP [cytoplasm] + D-glucose [extracellular] + Water [cytoplasm] → ADP [cytoplasm] + D-glucose [cytoplasm] + proton [cytoplasm] + hydrogenphosphate [cytoplasm] | several | 3.6.3.17 | GYW_RS0101950 and unknown genes | -
GLNabc: L-glutamine transport via ABC system | ATP [cytoplasm] + L-glutamine [extracellular] + Water [cytoplasm] → ADP [cytoplasm] + L-glutamine [cytoplasm] + proton [cytoplasm] + hydrogenphosphate [cytoplasm] | several | 3.6.3.21 | GYW_RS0108870 and unknown genes | -
GLUt2r: L-glutamate transport via proton symport, reversible | L-glutamate [extracellular] + proton [extracellular] ⇌ L-glutamate [cytoplasm] + proton [cytoplasm] | several | - | - | -
GLYASNabc: Glycyl-L-asparagine transport via ABC system | ATP [cytoplasm] + Glycyl-L-asparagine [extracellular] + Water [cytoplasm] → ADP [cytoplasm] + Glycyl-L-asparagine [cytoplasm] + proton [cytoplasm] + hydrogenphosphate [cytoplasm] | several | - | GYW_RS0117905 or GYW_RS0106180 or GYW_RS0117890 | -
GLYASPabc: Glycyl-L-aspartate transport via ABC system | ATP [cytoplasm] + Glycyl-L-aspartate [extracellular] + Water [cytoplasm] → ADP [cytoplasm] + Glycyl-L-aspartate [cytoplasm] + proton [cytoplasm] + hydrogenphosphate [cytoplasm] | several | - | GYW_RS0117905 or GYW_RS0106180 or GYW_RS0117890 | -
GLYBabc: Glycine betaine transport via ABC system | ATP [cytoplasm] + glycine betaine [extracellular] + Water [cytoplasm] → ADP [cytoplasm] + glycine betaine [cytoplasm] + proton [cytoplasm] + hydrogenphosphate [cytoplasm] | several | - | GYW_RS0108515 or GYW_RS0110515 | -
GLYC3Pabc: sn-Glycerol 3-phosphate transport via ABC system | ATP [cytoplasm] + Glycerol 3-phosphate [extracellular] + Water [cytoplasm] → ADP [cytoplasm] + Glycerol 3-phosphate [cytoplasm] + proton [cytoplasm] + hydrogenphosphate [cytoplasm] | several | 3.6.3.20 | GYW_RS0123765 | -
GLYCYSabc: Gly-Cys ABC transporter | ATP [cytoplasm] + Gly-Cys [extracellular] + Water [cytoplasm] → ADP [cytoplasm] + Gly-Cys [cytoplasm] + proton [cytoplasm] + hydrogenphosphate [cytoplasm] | several | - | GYW_RS0117905 or GYW_RS0106180 or GYW_RS0117890 | -
GLYCt: Glycerol Transport via Channel | Glycerol [cytoplasm] ⇌ Glycerol [extracellular] | several | - | - | -
GLYGLNabc: Glycyl-L-glutamine transport via ABC system | ATP [cytoplasm] + Glycyl-L-glutamine [extracellular] + Water [cytoplasm] → ADP [cytoplasm] + Glycyl-L-glutamine [cytoplasm] + proton [cytoplasm] + hydrogenphosphate [cytoplasm] | several | - | GYW_RS0117905 or GYW_RS0106180 or GYW_RS0117890 | -
GLYGLUabc: Glycyl-L-glutamate transport via ABC system | ATP [cytoplasm] + Glycyl-L-glutamate [extracellular] + Water [cytoplasm] → ADP [cytoplasm] + Glycyl-L-glutamate [cytoplasm] + proton [cytoplasm] + hydrogenphosphate [cytoplasm] | several | - | GYW_RS0117905 or GYW_RS0106180 or GYW_RS0117890 | -
GLYLEUPEPT1tc: Transport of Glycylleucine by the Apical Pept1 Amino Acid Transporters | Glycylleucine [extracellular] + proton [extracellular] → Glycylleucine [cytoplasm] + proton [cytoplasm] | several | - | GYW_RS0117905 or GYW_RS0106180 or GYW_RS0117890 | -
GLYMETabc: Glycyl-L-methionine transport via ABC system | ATP [cytoplasm] + Glycyl-L-methionine [extracellular] + Water [cytoplasm] → ADP [cytoplasm] + Glycyl-L-methionine [cytoplasm] + proton [cytoplasm] + hydrogenphosphate [cytoplasm] | several | - | GYW_RS0117905 or GYW_RS0106180 or GYW_RS0117890 | -
GLYPHEabc: Glycyl-L-phenylalanine transport via ABC system | ATP [cytoplasm] + Glycylphenylalanine [extracellular] + Water [cytoplasm] → ADP [cytoplasm] + Glycylphenylalanine [cytoplasm] + proton [cytoplasm] + hydrogenphosphate [cytoplasm] | several | - | GYW_RS0117905 or GYW_RS0106180 or GYW_RS0117890 | -
GLYPROabc: Glycyl-L-proline transport via ABC system | ATP [cytoplasm] + Glycylproline [extracellular] + Water [cytoplasm] → ADP [cytoplasm] + Glycylproline [cytoplasm] + proton [cytoplasm] + hydrogenphosphate [cytoplasm] | several | - | GYW_RS0117905 or GYW_RS0106180 or GYW_RS0117890 | -
GLYTYRabc: Glycyl-L-tyrosine transport via ABC system | ATP [cytoplasm] + Glycyl-L-tyrosine [extracellular] + Water [cytoplasm] → ADP [cytoplasm] + Glycyl-L-tyrosine [cytoplasm] + proton [cytoplasm] + hydrogenphosphate [cytoplasm] | several | - | GYW_RS0117905 or GYW_RS0106180 or GYW_RS0117890 | -
GLYt2r: Glycine Reversible Transport via Proton Symport | Glycine [extracellular] + proton [extracellular] ⇌ Glycine [cytoplasm] + proton [cytoplasm] | several | - | - | -
H2Ot: H2O Transport via Diffusion | Water [extracellular] ⇌ Water [cytoplasm] | several | - | - | -
HEMEti: Heme transport via ABC system | ATP [cytoplasm] + Water [cytoplasm] + Protoheme [extracellular] → ADP [cytoplasm] + proton [cytoplasm] + Protoheme [cytoplasm] + hydrogenphosphate [cytoplasm] | several | 3.6.3.41 | - | -
HEXSabc: hexanesulfonate transport via ABC system | ATP [cytoplasm] + Water [cytoplasm] + hexanesulfonate [extracellular] → ADP [cytoplasm] + proton [cytoplasm] + hexanesulfonate [cytoplasm] + hydrogenphosphate [cytoplasm] | several | - | (GYW_RS0121815 or GYW_RS0100205) and GYW_RS0121810 and (GYW_RS0100215 or GYW_RS0121820) | -
HXANt2: hypoxanthine transport in via proton symport | proton [extracellular] + Hypoxanthine [extracellular] → proton [cytoplasm] + Hypoxanthine [cytoplasm] | several | - | - | -
ISETACabc: isethionate transport via ABC system | ATP [cytoplasm] + Water [cytoplasm] + Isethionic acid [extracellular] → ADP [cytoplasm] + proton [cytoplasm] + Isethionic acid [cytoplasm] + hydrogenphosphate [cytoplasm] | several | - | (GYW_RS0100205 or GYW_RS0121815) and GYW_RS0121810 and (GYW_RS0100215 or GYW_RS0121820) | -
LCYSTabc: L-cysteate transport via ABC system | L-cysteate(1-) [extracellular] + ATP [cytoplasm] + Water [cytoplasm] → L-cysteate(1-) [cytoplasm] + ADP [cytoplasm] + proton [cytoplasm] + hydrogenphosphate [cytoplasm] | several | - | GYW_RS0121810 and (GYW_RS0121820 or GYW_RS0100215) and (GYW_RS0121815 or GYW_RS0100205) | -
LEUt2r: L-leucine reversible transport via proton symport | proton [extracellular] + L-leucine [extracellular] ⇌ proton [cytoplasm] + L-leucine [cytoplasm] | several | - | - | -
MALTHXabc: maltohexaose transport via ABC system | ATP [cytoplasm] + Water [cytoplasm] + Maltohexaose [extracellular] → ADP [cytoplasm] + proton [cytoplasm] + Maltohexaose [cytoplasm] + hydrogenphosphate [cytoplasm] | several | - | GYW_RS0117610 or GYW_RS0117615 or GYW_RS0117620 or GYW_RS0117605 | -
MALTTRabc: Maltotriose transport via ABC system | ATP [cytoplasm] + Water [cytoplasm] + maltotriose [extracellular] → ADP [cytoplasm] + proton [cytoplasm] + maltotriose [cytoplasm] + hydrogenphosphate [cytoplasm] | several | 3.6.3 | GYW_RS0117610 and GYW_RS0117615 and GYW_RS0117605 and GYW_RS0117620 | -
MALTabc: maltose transport via ABC system | ATP [cytoplasm] + Water [cytoplasm] + Maltose [extracellular] → ADP [cytoplasm] + proton [cytoplasm] + Maltose [cytoplasm] + hydrogenphosphate [cytoplasm] | several | 3.6.3.19 | GYW_RS0117620 or (unknown gene and GYW_RS0101950 and unknown gene) or (GYW_RS0117605 and GYW_RS0117615 and GYW_RS0117610) | -
METALAabc: L-methionyl-L-alanine transport via ABC system | ATP [cytoplasm] + Water [cytoplasm] + L-methionyl-L-alanine [extracellular] → ADP [cytoplasm] + proton [cytoplasm] + L-methionyl-L-alanine [cytoplasm] + hydrogenphosphate [cytoplasm] | several | - | GYW_RS0117905 or GYW_RS0106180 or GYW_RS0117890 | -
MK7te: Menaquinone secretion (menaquinone 7) | Menaquinone 7 [extracellular] → Menaquinone 7 [cytoplasm] | several | - | - | -
MK8t: Menaquinone Secretion/ Uptake (Menaquinone 8) | Menaquinone 8 [cytoplasm] ⇌ Menaquinone 8 [extracellular] | several | - | - | -
MNt2: manganese transport in via proton symport | proton [extracellular] + Mn2+ [extracellular] → proton [cytoplasm] + Mn2+ [cytoplasm] | several | - | GYW_RS0111115 or GYW_RS0103975 or GYW_RS0107885 | -
MOPSabc: MOPS transport via ABC system | ATP [cytoplasm] + Water [cytoplasm] + 3-(n-Morpholino)Propanesulfonic Acid [extracellular] → ADP [cytoplasm] + proton [cytoplasm] + 3-(n-Morpholino)Propanesulfonic Acid [cytoplasm] + hydrogenphosphate [cytoplasm] | several | - | (GYW_RS0100205 or GYW_RS0121815) and (GYW_RS0121820 or GYW_RS0100215) and GYW_RS0121810 | -
MSO3abc: methanesulfonate transport via ABC system (periplasm) | ATP [cytoplasm] + Water [cytoplasm] + methanesulfonate [extracellular] → ADP [cytoplasm] + proton [cytoplasm] + methanesulfonate [cytoplasm] + hydrogenphosphate [cytoplasm] | several | - | (GYW_RS0121820 or GYW_RS0100215) and GYW_RS0121810 and (GYW_RS0121815 or GYW_RS0100205) | -
NH4tb: Transport of Ammonium ion | Ammonium [extracellular] ⇌ Ammonium [cytoplasm] | several | 3.2.1.18 | - | -
NIabc: nickel transport via ABC system | ATP [cytoplasm] + Water [cytoplasm] + nickel [extracellular] → ADP [cytoplasm] + proton [cytoplasm] + nickel [cytoplasm] + hydrogenphosphate [cytoplasm] | several | 3.6.3.24 | GYW_RS0115485 | -
NO2t2r: nitrite transport in via proton symport, reversible | proton [extracellular] + Nitrite [extracellular] ⇌ proton [cytoplasm] + Nitrite [cytoplasm] | several | - | GYW_RS0123700 or GYW_RS0109870 or GYW_RS0102015 | -
NO3t2: nitrate transport in via proton symport | proton [extracellular] + Nitrate [extracellular] → proton [cytoplasm] + Nitrate [cytoplasm] | several | - | GYW_RS0102015 or GYW_RS0109870 | -
O2t5i: O2 transport in via diffusion | O2 [extracellular] → O2 [cytoplasm] | several | - | - | -
OXAte: Oxalate secretion by diffusion | oxalate(2-) [cytoplasm] → oxalate(2-) [extracellular] | several | - | - | -
PIabc: phosphate transport via ABC system | ATP [cytoplasm] + Water [cytoplasm] + hydrogenphosphate [extracellular] → ADP [cytoplasm] + proton [cytoplasm] + 2 hydrogenphosphate [cytoplasm] | several | 3.6.3.27 | (GYW_RS0119030 or GYW_RS0103955) and (GYW_RS0103950 or GYW_RS0119035) and (GYW_RS0107310 or GYW_RS0112610 or GYW_RS0119025 or GYW_RS0103960) and GYW_RS0119040 | -
PIt6b: Transport of Orthophosphate | proton [extracellular] + hydrogenphosphate [extracellular] ⇌ proton [cytoplasm] + hydrogenphosphate [cytoplasm] | several | 3.2.1.18 | GYW_RS0108030 | -
PPIte: Diphosphate exporter | Diphosphate [cytoplasm] → Diphosphate [extracellular] | several | - | GYW_RS0108030 | -
PROPAT4te: Transport of Proline via Pat4 | L-proline [extracellular] ⇌ L-proline [cytoplasm] | several | - | GYW_RS0121750 | -
PROabc: L-proline transport via ABC system | ATP [cytoplasm] + Water [cytoplasm] + L-proline [extracellular] → ADP [cytoplasm] + proton [cytoplasm] + hydrogenphosphate [cytoplasm] + L-proline [cytoplasm] | several | - | GYW_RS0108515 | -
PROt2: L proline transport in via proton symport | proton [extracellular] + L-proline [extracellular] → proton [cytoplasm] + L-proline [cytoplasm] | several | - | GYW_RS0121750 | -
PYRt2r: Transport of Pyruvate Reversible via Proton Symport | proton [extracellular] + Pyruvate [extracellular] ⇌ proton [cytoplasm] + Pyruvate [cytoplasm] | several | - | - | -
RIBFLVt2r: riboflavin transport in via proton symport reversible | proton [extracellular] + Riboflavin [extracellular] ⇌ proton [cytoplasm] + Riboflavin [cytoplasm] | several | - | - | -
SERt2r: L-serine reversible transport via proton symport | proton [extracellular] + L-serine [extracellular] ⇌ proton [cytoplasm] + L-serine [cytoplasm] | several | - | - | -
SPMDabc: spermidine transport via ABC system | ATP [cytoplasm] + Water [cytoplasm] + Spermidine [extracellular] → ADP [cytoplasm] + proton [cytoplasm] + hydrogenphosphate [cytoplasm] + Spermidine [cytoplasm] | several | 3.6.3.31 | - | -
SUCCt2r: succinate transport via proton symport | proton [extracellular] + Succinate [extracellular] ⇌ proton [cytoplasm] + Succinate [cytoplasm] | several | - | - | -
SULFACabc: sulfoacetate transport via ABC system | ATP [cytoplasm] + Water [cytoplasm] + sulfoacetate [extracellular] → ADP [cytoplasm] + proton [cytoplasm] + hydrogenphosphate [cytoplasm] + sulfoacetate [cytoplasm] | several | - | (GYW_RS0100205 or GYW_RS0121815) and GYW_RS0121810 and (GYW_RS0121820 or GYW_RS0100215) | -
SULabc: sulfate transport via ABC system | ATP [cytoplasm] + Water [cytoplasm] + sulfate [extracellular] → ADP [cytoplasm] + proton [cytoplasm] + hydrogenphosphate [cytoplasm] + sulfate [cytoplasm] | several | 3.6.3.25 | GYW_RS0119590 and GYW_RS0119575 and GYW_RS0119585 and GYW_RS0119580 | -
TAURabc: taurine transport via ABC system | ATP [cytoplasm] + Water [cytoplasm] + Taurine [extracellular] → ADP [cytoplasm] + proton [cytoplasm] + hydrogenphosphate [cytoplasm] + Taurine [cytoplasm] | several | 3.6.3.36 | (GYW_RS0121815 or GYW_RS0100205) and GYW_RS0121810 and (GYW_RS0121820 or GYW_RS0100215) | -
THMt3: Thiamine Transport in via Proton Antiport | proton [cytoplasm] + Thiamin [extracellular] ⇌ proton [extracellular] + Thiamin [cytoplasm] | several | - | - | -
TRPt2r: L-tryptophan reversible transport via proton symport | proton [extracellular] + L-tryptophan [extracellular] ⇌ proton [cytoplasm] + L-tryptophan [cytoplasm] | several | - | - | -
TSULabc: thiosulfate transport via ABC system | ATP [cytoplasm] + Water [cytoplasm] + thiosulfate(2-) [extracellular] → ADP [cytoplasm] + proton [cytoplasm] + hydrogenphosphate [cytoplasm] + thiosulfate(2-) [cytoplasm] | several | 3.6.3.25 | GYW_RS0119575 or GYW_RS0119590 | -
URAt2r: uracil transport in via proton symport reversible | proton [extracellular] + uracil [extracellular] ⇌ proton [cytoplasm] + uracil [cytoplasm] | several | - | - | -
r2137: Major Facilitator(MFS) TCDB:2.A.1.14.6 | Chloride [extracellular] ⇌ Chloride [cytoplasm] | several | - | GYW_RS0109995 | -
t7ACZP: 7-Aminoclonazepam transport, reversible, hypothetical reaction | 7-Aminoclonazepam [extracellular] ⇌ 7-Aminoclonazepam [cytoplasm] | several | - | - | -
tANZP: 7-Amino Nitrozepam transport, reversible, hypothetical reaction | 7-Amino Nitrozepam [extracellular] ⇌ 7-Amino Nitrozepam [cytoplasm] | several | - | - | -
tCAP: Chloramphenicol transport, reversible, hypothetical reaction | Chloramphenicol [extracellular] ⇌ Chloramphenicol [cytoplasm] | several | - | - | -
tCZP: Clonazepam transport, reversible, hypothetical reaction | Clonazepam [extracellular] ⇌ Clonazepam [cytoplasm] | several | - | - | -
tNCAP: Nitrosochloramphenicol transport, reversible, hypothetical reaction | Nitrosochloramphenicol [extracellular] ⇌ Nitrosochloramphenicol [cytoplasm] | several | - | - | -
tNZP: Nitrazepam transport, reversible, hypothetical reaction | Nitrazepam, Benzalin, Neozepam [extracellular] ⇌ Nitrazepam, Benzalin, Neozepam [cytoplasm] | several | - | - | -
CD2t6r: cadmium transport out via antiport, reversible | Cadmium [cytoplasm] + proton [extracellular] + potassium [extracellular] ⇌ Cadmium [extracellular] + proton [cytoplasm] + potassium [cytoplasm] | several | - | GYW_RS0109020 or GYW_RS0116250 | -
Kt1r: potassium transport via uniport reversible (facilitated diffusion) | potassium [extracellular] ⇌ potassium [cytoplasm] | several | - | - | -
Kt3: potassium proton antiporter irreversible | proton [extracellular] + potassium [cytoplasm] → proton [cytoplasm] + potassium [extracellular] | several | - | GYW_RS0116120 or GYW_RS0116125 | -
HKt: H+/K+ Gastric/Non-Gastric P-ATPase And ABC ATPase | ATP [cytoplasm] + Water [cytoplasm] + potassium [extracellular] → ADP [cytoplasm] + proton [extracellular] + potassium [cytoplasm] + hydrogenphosphate [cytoplasm] | several | 3.6.3.10, 3.6.3.12 | GYW_RS0103310 or GYW_RS0103320 | -
ZN2t4: Zinc transport out via antiport | proton [extracellular] + potassium [extracellular] + Zinc [cytoplasm] ⇌ proton [cytoplasm] + potassium [cytoplasm] + Zinc [extracellular] | several | - | GYW_RS0116250 or GYW_RS0109020 | -
ZNabc: zinc transport via ABC system | ATP [cytoplasm] + Water [cytoplasm] + Zinc [extracellular] → ADP [cytoplasm] + proton [cytoplasm] + hydrogenphosphate [cytoplasm] + Zinc [cytoplasm] | several | 3.6.3.5 | GYW_RS0109535 and GYW_RS25845 and GYW_RS0109540 | -
MG2abc: magnesium transport via ABC system | ATP [cytoplasm] + Water [cytoplasm] + magnesium [extracellular] → ADP [cytoplasm] + proton [cytoplasm] + magnesium [cytoplasm] + hydrogenphosphate [cytoplasm] | several | 3.6.3.2 | - | -
MGt5: magnesium transport in/out via permease (no H+) | magnesium [cytoplasm] ⇌ magnesium [extracellular] | several | - | WP_016706079.1 or GYW_RS0117635 | -